One subsystem of 1752-0509-4-140-s5 (pvilaca/metabolicmodels), a genome-scale metabolic model of Mus musculus: 7 reactions and 5 genes.

- Cysteamine C2H8NS + O2 => 2 H+ + Hypotaurine; 2-Aminoethanesulfinic acid in the cytosol. Cysteamine oxygenase (EC 1.13.11.19), no gene assigned.
- 2 H+ + 2 Hypotaurine; 2-Aminoethanesulfinic acid + O2 => 2 Taurine C2H7NO3S in the cytosol. Hypotaurine oxidase, no gene assigned.
- Sodium [cytosol] + Taurine C2H7NO3S [cytosol] <=> Sodium [peroxisome] + Taurine C2H7NO3S [peroxisome]. Taurine transport (sodium symport) (cytosol to peroxisome), encoded by Slc6a6.
- cys-L(c) + O2 => 3-Sulfino-L-alanine + 2 H+ in the cytosol. Cysteine oxidase (EC 1.13.11.20), encoded by Cdo1.
- 3-Sulfino-L-alanine + H+ => CO2 + Hypotaurine; 2-Aminoethanesulfinic acid in the cytosol. 3-Sulfino-L-alanine carboxy-lyase (EC 4.1.1.29), encoded by (Csad) or (Gad1) or (Gad2) or (Gad1).
- 2 3-Sulfino-L-alanine + 2 H+ + O2 => 2 L-Cysteate in the cytosol. Cysteinesulfinic acid oxidase, no gene assigned.
- L-Cysteate + H+ => CO2 + Taurine C2H7NO3S in the cytosol. 3-Sulfoalanine carboxy-lyase (EC 4.1.1.15, 4.1.1.29), encoded by (Csad) or (Gad1) or (Gad2) or (Gad1).

Genes: Csad, Gad1, Gad2, Cdo1, Slc6a6

Subsystem: Taurine and hypotaurine metabolism